Path2Models BMID000000140636: Isoquinoline alkaloid biosynthesis
Organism: Bacteroides vulgatus (strain ATCC 8482 / DSM 1447 / NCTC 11154)
2 reactions and 3 genes.
The model assigns no subsystems; reactions are grouped by the KEGG pathway of their KEGG reaction, so a group may be only a fragment of its pathway. Arrows are two-way because the pipeline did not curate directions.

1. L-tyrosine:2-oxoglutarate aminotransferase, EC 2.6.1.1, 2.6.1.5, 2.6.1.57, 2.6.1.9
   2-oxoglutarate + L-tyrosine zwitterion <=> 3-(4-hydroxyphenyl)pyruvate + L-glutamate  (intracellular)
   Genes: BVU_RS00730 or BVU_RS19385 or hisC
   KEGG R00734

2. L-Tyrosine:oxygen oxidoreductase (deaminating), EC 1.4.3.2
   H(+) + H2O + dioxygen + L-tyrosine zwitterion <=> H(+) + NH4(+) + 3-(4-hydroxyphenyl)pyruvate + hydrogen peroxide  (intracellular)
   Genes: BVU_RS00730 or hisC or BVU_RS19385
   KEGG R00729